Methane metabolism in Teredinibacter turnerae T7901
Subsystem of KBase model GCF_000023025.1, a genome-scale metabolic model of Teredinibacter turnerae T7901. It holds 3 reactions and 3 genes.
The model file names no subsystems; reactions are grouped by the subsystem or pathway that their identifiers have in BiGG, VMH, KEGG or MetaCyc, so a group may be only a fragment of its pathway.

- ATP + D-fructose-6-phosphate ⇌ ADP + H+ + D-fructose-1,6-bisphosphate in the cytosol. ATP:D-fructose-6-phosphate 1-phosphotransferase (EC 2.7.1.11), encoded by TERTU_RS02770.
- H2O + D-fructose-1,6-bisphosphate → Phosphate + D-fructose-6-phosphate in the cytosol. D-Fructose-1,6-bisphosphate 1-phosphohydrolase (EC 3.1.3.11), encoded by TERTU_RS12060.
- D-fructose-1,6-bisphosphate ⇌ Glycerone-phosphate + Glyceraldehyde3-phosphate in the cytosol. D-fructose-1,6-bisphosphate D-glyceraldehyde-3-phosphate-lyase (glycerone-phosphate-forming) (EC 4.1.2.13), encoded by TERTU_RS04210.